One subsystem of halo_metacyc_kegg (Halo-GEM), a genome-scale metabolic model of an organism that the file does not name: 4 reactions and 6 genes.

- butanoyl-CoA + phosphate <=> butanoyl phosphate + CoA in the system. phosphotransbutyrylase (EC 2.3.1.19), encoded by TD01GL002066.
- 2 acetyl-CoA <=> acetoacetyl-CoA + CoA in the system. acetyl-CoA C-acetyltransferase;acetyl-CoA acetyltransferase;acetoacetyl-CoA beta-ketothiolase;acetoacetyl-CoA thiolase (EC 2.3.1.16, 2.3.1.9), encoded by TD01GL000367 or TD01GL001300 or TD01GL001318.
- NAD+ + (S)-3-hydroxybutanoyl-CoA <=> acetoacetyl-CoA + NADH + H+ in the system. (S)-3-hydroxybutanoyl-CoA dehydrogeanse;(S)-3-hydroxybutyryl-CoA dehydrogenase;hydroxybutyryl-coA dehydrogenase (EC 1.1.1.35), encoded by TD01GL000991.
- (S)-3-hydroxybutanoyl-CoA <=> crotonyl-CoA + H2O in the system. (S)-3-hydroxybutanoyl-CoA hydro-lyase (crotonoyl-CoA-forming);crotonase;crotonyl-CoA hydratase;(S)-3-hydroxybutanoyl-CoA hydratase;3-hydroxybutyryl-CoA dehydratase (EC 4.2.1.150), encoded by TD01GL000992.

Genes: TD01GL002066, TD01GL000367, TD01GL001300, TD01GL001318, TD01GL000991, TD01GL000992

Subsystem: pyruvate fermentation to butanoate